Folate biosynthesis in Fusobacterium periodonticum
Subsystem of 860.19 (emmamglass/PATHGENN), a genome-scale metabolic model of Fusobacterium periodonticum. It holds 13 reactions and 10 genes.
The model file names no subsystems; reactions are grouped by the subsystem or pathway that their identifiers have in BiGG, VMH, KEGG or MetaCyc, so a group may be only a fragment of its pathway.
Identifiers like fpei:C4N17_05355 are KEGG genes, often of other species, which seem to stand in for this genome's matching genes.

- H2O + GTP -> Formamidopyrimidine nucleoside triphosphate + H+ in the cytosol. Gtp 8,9-Hydrolase (EC 3.5.4.16), encoded by fpei:C4N17_05355 or fpei:C4N17_07485.
- H2O + Formamidopyrimidine nucleoside triphosphate <-> 2,5-Diaminopyrimidine nucleoside triphosphate + Formate + H+ in the cytosol. Formamidopyrimidine Nucleoside Triphosphate Amidohydrolase (EC 3.5.4.16), encoded by fpei:C4N17_05355 or fpei:C4N17_07485.
- 2,5-Diaminopyrimidine nucleoside triphosphate <-> 2,5-Diamino-6-(5'-triphosphoryl-3',4'-trihydroxy-2'-oxopentyl)- amino-4-oxopyrimidine in the cytosol. 2,5-Diaminopyrimidine Nucleoside Triphosphate Mutase (EC 3.5.4.16), encoded by fpei:C4N17_05355 or fpei:C4N17_07485.
- 2,5-Diamino-6-(5'-triphosphoryl-3',4'-trihydroxy-2'-oxopentyl)- amino-4-oxopyrimidine -> 7,8-Dihydroneopterin 3'-triphosphate + H2O in the cytosol. 2-Amino-4-Hydroxy-6-(Erythro-1,2,3-Trihydroxypropyl) Dihydropteridine Triphosphate Hydrolase (EC 3.5.4.16), encoded by fpei:C4N17_05355 or fpei:C4N17_07485.
- H2O + 7,8-Dihydroneopterin 3'-triphosphate -> Dihydroneopterin phosphate + PPi + H+ in the cytosol. Dihydroneopterin triphosphate pyrophosphatase (EC 3.6.1.-, 3.6.1.67), encoded by hso:HS_0507.
- L-Glutamine + Chorismate <-> L-Glutamate + ADC in the cytosol. Aminodeoxychorismate Synthase (EC 2.6.1.85), encoded by fpei:C4N17_08670 or fpei:C4N17_08675.
- ATP + L-Glutamate + Dihydropteroate -> ADP + Phosphate + H+ + Dihydrofolate in the cytosol. 7,8-dihydrofolate synthetase (EC 6.3.2.12, 6.3.2.17), encoded by fpei:C4N17_02035.
- ADC -> Pyruvate + H+ + ABEE in the cytosol. Aminodeoxychorismate Lyase (EC 4.1.3.38), encoded by fpei:C4N17_08680.
- ABEE + 2-Amino-4-hydroxy-6-hydroxymethyl-7-8-dihydropteridinediphosphate -> Dihydropteroate + PPi in the cytosol. (2-amino-4-hydroxy-7,8-dihydropteridin-6-yl)methyl-diphosphate:4-aminobenzoate 2-amino-4-hydroxydihydropteridine-6-methenyltransferase (EC 2.5.1.15), encoded by fpei:C4N17_07475.
- 6-hydroxymethyl dihydropterin + ABEE <-> H2O + Dihydropteroate in the cytosol. 2-Amino-4-hydroxy-6-hydroxymethyl-7,8-dihydropteridine:4- (EC 2.5.1.15), encoded by fpei:C4N17_07475.
- H2O + GTP -> 8-amino-2,12,12-trihydroxy-4,4a,5a,6,9,10,11,11a,12,12a-decahydro-[1,3,2]dioxaphosphinino[4',5':5,6]pyrano[3,2-g]pteridine 2-oxide + PPi + H+ in the cytosol. Molybdenum Cofactor Biosynthesis Protein 1 (EC 4.1.99.18), encoded by apm:HIMB5_00003540.
- Dihydroneopterin <-> Glycolaldehyde + 6-hydroxymethyl dihydropterin in the cytosol. Dihydroneopterin Aldolase (EC 4.1.2.25), encoded by fpei:C4N17_07480.
- ATP + 6-hydroxymethyl dihydropterin <-> AMP + 2 H+ + 2-Amino-4-hydroxy-6-hydroxymethyl-7-8-dihydropteridinediphosphate in the cytosol. 2-amino-4-hydroxy-6-hydroxymethyldihydropteridine diphosphokinase (EC 2.7.6.3), encoded by fpei:C4N17_07480.